A KEGG organism pathway
Organism: Pectobacterium atrosepticum SCRI1043 (Prokaryotes > Bacteria > Enterobacteria > Pectobacterium)
The steps and any description are KEGG's general ones. This genome's genes are matched to them by orthology.

## Reaction sequence 1
Step 1: alpha-D-Glucose => alpha-D-Glucose 6-phosphate. ATP + alpha-D-Glucose <=> ADP + alpha-D-Glucose 6-phosphate (R01786, EC 2.7.1.2). Catalysed by glucokinase: glk (ECA1401).
Step 2: alpha-D-Glucose 6-phosphate <=> D-Fructose 6-phosphate (R13199, EC 5.3.1.9). Catalysed by glucose-6-phosphate isomerase: pgi (ECA3979).
Step 3: D-Fructose 6-phosphate => D-Fructose 1,6-bisphosphate. ATP + D-Fructose 6-phosphate <=> ADP + D-Fructose 1,6-bisphosphate (R00756, EC 2.7.1.11). Catalysed by 6-phosphofructokinase 1: ECA2352, pfkA (ECA4307).
Step 4: D-Fructose 1,6-bisphosphate <=> Glycerone phosphate + D-Glyceraldehyde 3-phosphate (R01068, EC 4.1.2.13). Catalysed by fructose-bisphosphate aldolase, class II: ECA0338, fbaA (ECA3911), ECA0339.
Step 5: Glycerone phosphate <=> D-Glyceraldehyde 3-phosphate. D-Glyceraldehyde 3-phosphate <=> Glycerone phosphate (R01015, EC 5.3.1.1). Catalysed by triosephosphate isomerase (TIM): tpiA (ECA4272), tpiA (ECA0867).
Step 6: D-Glyceraldehyde 3-phosphate <=> 3-Phospho-D-glyceroyl phosphate. D-Glyceraldehyde 3-phosphate + Orthophosphate + NAD+ <=> 3-Phospho-D-glyceroyl phosphate + NADH + H+ (R01061, EC 1.2.1.12). Catalysed by glyceraldehyde 3-phosphate dehydrogenase (phosphorylating): gapA (ECA2344).
Step 7: 3-Phospho-D-glyceroyl phosphate <=> 3-Phospho-D-glycerate. ATP + 3-Phospho-D-glycerate <=> ADP + 3-Phospho-D-glyceroyl phosphate (R01512, EC 2.7.2.3). Catalysed by phosphoglycerate kinase: pgk (ECA3912).
Step 8: 3-Phospho-D-glycerate <=> 2-Phospho-D-glycerate. 2-Phospho-D-glycerate <=> 3-Phospho-D-glycerate (R01518, EC 5.4.2.11). Catalysed by 2,3-bisphosphoglycerate-dependent phosphoglycerate mutase: gpmA (ECA1382); 2,3-bisphosphoglycerate-dependent phosphoglycerate mutase: gpmB (ECA3897).
Step 9: 2-Phospho-D-glycerate <=> Phosphoenolpyruvate. 2-Phospho-D-glycerate <=> Phosphoenolpyruvate + H2O (R00658, EC 4.2.1.11). Catalysed by enolase 1/2/3: eno (ECA3566).
Step 10: Phosphoenolpyruvate => Pyruvate. ATP + Pyruvate <=> ADP + Phosphoenolpyruvate (R00200, EC 2.7.1.40). Catalysed by pyruvate kinase: pykA (ECA2481), pykF (ECA1867).

## Reaction sequence 2
Step 1: Oxaloacetate => Phosphoenolpyruvate. ATP + Oxaloacetate <=> ADP + Phosphoenolpyruvate + CO2 (R00341, EC 4.1.1.49). Catalysed by phosphoenolpyruvate carboxykinase (ATP): pckA (ECA4106).
Step 2: Phosphoenolpyruvate <=> 2-Phospho-D-glycerate. Reaction R00658 (eno), as in step 9 of reaction sequence 1.
Step 3: 2-Phospho-D-glycerate <=> 3-Phospho-D-glycerate. Reaction R01518 (gpmA, gpmB), as in step 8 of reaction sequence 1.
Step 4: 3-Phospho-D-glycerate <=> 3-Phospho-D-glyceroyl phosphate. Reaction R01512 (pgk), as in step 7 of reaction sequence 1.
Step 5: 3-Phospho-D-glyceroyl phosphate <=> D-Glyceraldehyde 3-phosphate. Reaction R01061 (gapA), as in step 6 of reaction sequence 1.
Step 6: D-Glyceraldehyde 3-phosphate <=> Glycerone phosphate. Reaction R01015 (tpiA), as in step 5 of reaction sequence 1.
Step 7: Glycerone phosphate + D-Glyceraldehyde 3-phosphate <=> D-Fructose 1,6-bisphosphate. Reaction R01068 (ECA0338, fbaA, ECA0339), as in step 4 of reaction sequence 1.
Step 8: D-Fructose 1,6-bisphosphate => D-Fructose 6-phosphate. D-Fructose 1,6-bisphosphate + H2O <=> D-Fructose 6-phosphate + Orthophosphate (R00762, EC 3.1.3.11). Catalysed by fructose-1,6-bisphosphatase II: glpX (ECA4268); fructose-1,6-bisphosphatase I: fbp (ECA3927).

## Reaction sequence 3
Step 1: Pyruvate + Thiamin diphosphate => 2-(alpha-Hydroxyethyl)thiamine diphosphate. Pyruvate + Thiamin diphosphate <=> 2-(alpha-Hydroxyethyl)thiamine diphosphate + CO2 (R00014, EC 1.2.4.1). Catalysed by pyruvate dehydrogenase E1 component: aceE (ECA3789).
Step 2: 2-(alpha-Hydroxyethyl)thiamine diphosphate + Enzyme N6-(lipoyl)lysine <=> [Dihydrolipoyllysine-residue acetyltransferase] S-acetyldihydrolipoyllysine + Thiamin diphosphate (R03270, EC 1.2.4.1). Catalysed by pyruvate dehydrogenase E1 component: aceE.
Step 3: [Dihydrolipoyllysine-residue acetyltransferase] S-acetyldihydrolipoyllysine <=> Acetyl-CoA + Enzyme N6-(dihydrolipoyl)lysine. Acetyl-CoA + Enzyme N6-(dihydrolipoyl)lysine <=> CoA + [Dihydrolipoyllysine-residue acetyltransferase] S-acetyldihydrolipoyllysine (R02569, EC 2.3.1.12). Catalysed by pyruvate dehydrogenase E2 component (dihydrolipoyllysine-residue acetyltransferase): aceF (ECA3788).
- Alternative to steps 1-3: Pyruvate => Acetyl-CoA. Pyruvate + CoA + NAD+ <=> Acetyl-CoA + CO2 + NADH + H+ (R00209, EC 1.2.1.104). Catalysed by pyruvate dehydrogenase E1 component: aceE; dihydrolipoyl dehydrogenase: lpdA (ECA3787); pyruvate dehydrogenase E2 component (dihydrolipoyllysine-residue acetyltransferase): aceF. Alternatively: 2 Reduced ferredoxin + Acetyl-CoA + CO2 + 2 H+ <=> 2 Oxidized ferredoxin + Pyruvate + CoA (R01196, EC 1.2.7.1). Catalysed by pyruvate-ferredoxin/flavodoxin oxidoreductase: nifJ (ECA2957), ECA0824. Alternatively: Pyruvate + CoA + Oxidized flavodoxin <=> Acetyl-CoA + CO2 + Reduced flavodoxin (R10866, EC 1.2.8.1). Catalysed by pyruvate-ferredoxin/flavodoxin oxidoreductase: nifJ, ECA0824.
Step 4: Enzyme N6-(dihydrolipoyl)lysine <=> Enzyme N6-(lipoyl)lysine. Enzyme N6-(dihydrolipoyl)lysine + NAD+ <=> Enzyme N6-(lipoyl)lysine + NADH + H+ (R07618, EC 1.8.1.4). Catalysed by dihydrolipoyl dehydrogenase: lpdA.

## Further reactions
- alpha-D-Glucose <=> beta-D-Glucose (R01602, EC 5.1.3.3). Catalysed by aldose 1-epimerase: galM (ECA1388).
- beta-D-Glucose => beta-D-Glucose 6-phosphate. ATP + beta-D-Glucose <=> ADP + beta-D-Glucose 6-phosphate (R01600, EC 2.7.1.2). Catalysed by glucokinase: glk.
- alpha-D-Glucose 6-phosphate <=> beta-D-Glucose 6-phosphate (R02739, EC 5.1.3.15, 5.3.1.9). Catalysed by glucose-6-phosphate 1-epimerase: ECA2345; glucose-6-phosphate isomerase: pgi.
- alpha-D-Glucose 6-phosphate <=> beta-D-Fructose 6-phosphate (R02740, EC 5.3.1.9). Catalysed by glucose-6-phosphate isomerase: pgi.
- Pyruvate <=> Phosphoenolpyruvate. ATP + Pyruvate + H2O <=> AMP + Phosphoenolpyruvate + Orthophosphate (R00199, EC 2.7.9.2). Catalysed by pyruvate, water dikinase: ppsA (ECA1853).
- Acetaldehyde <=> Acetate. Acetaldehyde + NADP+ + H2O <=> Acetate + NADPH + H+ (R00711, EC 1.2.1.-). Catalysed by aldehyde dehydrogenase: aldB (ECA0094).
- Ethanol <=> Acetaldehyde. Ethanol + NADP+ <=> Acetaldehyde + NADPH + H+ (R00746, EC 1.1.1.2). Catalysed by alcohol/geraniol dehydrogenase (NADP+): ECA3198; alcohol dehydrogenase (NADP+): ECA3950.
- Ethanol <=> Acetaldehyde. Ethanol + NAD+ <=> Acetaldehyde + NADH + H+ (R00754, EC 1.1.1.1). Catalysed by S-(hydroxymethyl)glutathione dehydrogenase / alcohol dehydrogenase: adhC (ECA2714); acetaldehyde dehydrogenase / alcohol dehydrogenase: adhE (ECA2326).
- D-Glucose 1-phosphate => alpha-D-Glucose. D-Glucose 1-phosphate + H2O <=> alpha-D-Glucose + Orthophosphate (R00947, EC 3.1.3.10). Catalysed by glucose-1-phosphatase: ECA0031.
- D-Glucose 1-phosphate <=> alpha-D-Glucose 6-phosphate (R00959, EC 5.4.2.2). Catalysed by phosphoglucomutase: pgm (ECA1336).
- D-Glucose => alpha-D-Glucose 6-phosphate. Protein N(pi)-phospho-L-histidine + D-Glucose <=> Protein histidine + alpha-D-Glucose 6-phosphate (R02738, EC 2.7.1.199). Catalysed by sugar PTS system EIIA component: crr (ECA0891); glucose PTS system EIICB or EIICBA component: ptsG (ECA1805); maltose/glucose PTS system EIICB component: ECA3225.
- Salicin => Salicin 6-phosphate. Protein N(pi)-phospho-L-histidine + Salicin <=> Protein histidine + Salicin 6-phosphate (R04394, EC 2.7.1.-). Catalysed by beta-glucoside (arbutin/salicin/cellobiose) PTS system EIICB component: ascF (ECA2165); sugar PTS system EIIA component: crr.
- Salicin 6-phosphate => beta-D-Glucose 6-phosphate. Salicin 6-phosphate + H2O <=> Salicyl alcohol + beta-D-Glucose 6-phosphate (R05134, EC 3.2.1.86). Catalysed by 6-phospho-beta-glucosidase: bglA (ECA4432), ascB (ECA2166), arbB (ECA1871), ECA0662, ECA1451, bglH (ECA4387), ECA4407, ECA0859.
- Arbutin => Arbutin 6-phosphate. Protein N(pi)-phospho-L-histidine + Arbutin <=> Protein histidine + Arbutin 6-phosphate (R05132, EC 2.7.1.-). Catalysed by beta-glucoside (arbutin/salicin/cellobiose) PTS system EIICB component: ascF; sugar PTS system EIIA component: crr.
- Arbutin 6-phosphate => beta-D-Glucose 6-phosphate. Arbutin 6-phosphate + H2O <=> Hydroquinone + beta-D-Glucose 6-phosphate (R05133, EC 3.2.1.86). Catalysed by 6-phospho-beta-glucosidase: bglA, ascB, arbB, ECA0662, ECA1451, bglH, ECA4407, ECA0859.

## Compounds on the reference map, across all species
Pyruvate; Acetyl-CoA; D-Glucose; Acetate; Oxaloacetate; Thiamin diphosphate; Phosphoenolpyruvate; Acetaldehyde; D-Fructose 6-phosphate; D-Glucose 1-phosphate; Glycerone phosphate; D-Glyceraldehyde 3-phosphate; (S)-Lactate; 3-Phospho-D-glycerate; beta-D-Glucose; 3-Phospho-D-glyceroyl phosphate; alpha-D-Glucose; D-Fructose 1,6-bisphosphate; Ethanol; 2-Phospho-D-glycerate; alpha-D-Glucose 6-phosphate; 2,3-Bisphospho-D-glycerate; beta-D-Glucose 6-phosphate; Salicin; 2-(alpha-Hydroxyethyl)thiamine diphosphate; Arbutin; Arbutin 6-phosphate; Salicin 6-phosphate; Enzyme N6-(lipoyl)lysine; Enzyme N6-(dihydrolipoyl)lysine; [Dihydrolipoyllysine-residue acetyltransferase] S-acetyldihydrolipoyllysine

This pathway is Glycolysis / Gluconeogenesis - Pectobacterium atrosepticum SCRI1043.
KEGG pathway eca00010
Class: Metabolism > Carbohydrate metabolism

Glycolysis is the process of converting glucose into pyruvate and generating small amounts of ATP (energy) and NADH (reducing power). It is a central pathway that produces important precursor metabolites: six-carbon compounds of glucose-6P and fructose-6P and three-carbon compounds of glycerone-P, glyceraldehyde-3P, glycerate-3P, phosphoenolpyruvate, and pyruvate. Acetyl-CoA, another important precursor metabolite, is produced by oxidative decarboxylation of pyruvate. When the enzyme genes of this pathway are examined in completely sequenced genomes, the reaction steps of three-carbon compounds from glycerone-P to pyruvate form a conserved core module, which is found in almost all organisms and which sometimes contains operon structures in bacterial genomes. Gluconeogenesis is a synthesis pathway of glucose from noncarbohydrate precursors. It is essentially a reversal of glycolysis with minor variations of alternative paths.

## Modules complete in this genome
- Glycolysis, core module involving three-carbon compounds (M00002)
- Gluconeogenesis, oxaloacetate => fructose-6P (M00003)
- Glycolysis (Embden-Meyerhof pathway), glucose => pyruvate (M00001)
- Pyruvate oxidation, pyruvate => acetyl-CoA (M00307)

## Related pathways
- Citrate cycle (TCA cycle); Pentose phosphate pathway; Starch and sucrose metabolism; Pyruvate metabolism; Propanoate metabolism; Carbon fixation by Calvin cycle
